A KEGG organism pathway
Organism: Helicobacter pylori PeCan4 (Prokaryotes > Bacteria > Campylobacterota > Helicobacter)
Genes are placed on KEGG's reference pathway by orthology. The organism may not use every step.

## Reaction sequence 1
1. UDP => dUDP. dUDP + Thioredoxin disulfide + H2O <=> Thioredoxin + UDP (R02018, EC 1.17.4.1). Catalysed by ribonucleoside-diphosphate reductase alpha chain: HPPC_03395; ribonucleoside-diphosphate reductase beta chain: nrdF (HPPC_05290).
2. dUDP <=> dUTP. ATP + dUDP <=> ADP + dUTP (R02331, EC 2.7.4.6). Catalysed by nucleoside-diphosphate kinase: ndk (HPPC_00990).
3. dUTP => dUMP. dUTP + H2O <=> dUMP + Diphosphate (R02100, EC 3.6.1.23). Catalysed by dUTP diphosphatase: dut (HPPC_04370).
4. dUMP => dTMP. 5,10-Methylenetetrahydrofolate + dUMP + NADPH + H+ <=> Tetrahydrofolate + dTMP + NADP+ (R06613, EC 2.1.1.148). Catalysed by thymidylate synthase (FAD): thyX (HPPC_07505).
5. dTMP => dTDP. ATP + dTMP <=> ADP + dTDP (R02094, EC 2.7.4.9). Catalysed by dTMP kinase: tmk (HPPC_07225).
6. dTDP <=> dTTP. ATP + dTDP <=> ADP + dTTP (R02093, EC 2.7.4.6). Catalysed by nucleoside-diphosphate kinase: ndk.

## Reaction sequence 2
1. UMP <=> UDP. ATP + UMP <=> ADP + UDP (R00158, EC 2.7.4.22). Catalysed by uridylate kinase: pyrH (HPPC_03930).
2. UDP <=> UTP. ATP + UDP <=> ADP + UTP (R00156, EC 2.7.4.6). Catalysed by nucleoside-diphosphate kinase: ndk.
3. UTP => CTP. ATP + UTP + Ammonia <=> ADP + Orthophosphate + CTP (R00571, EC 6.3.4.2). Catalysed by CTP synthase: pyrG (HPPC_01750). Alternatively: ATP + UTP + L-Glutamine + H2O <=> ADP + Orthophosphate + CTP + L-Glutamate (R00573, EC 6.3.4.2). Catalysed by CTP synthase: pyrG.
4. CTP <=> CDP. ATP + CDP <=> ADP + CTP (R00570, EC 2.7.4.6). Catalysed by nucleoside-diphosphate kinase: ndk.

## Reaction sequence 3
1. ADP => dADP. dADP + Thioredoxin disulfide + H2O <=> Thioredoxin + ADP (R02017, EC 1.17.4.1). Catalysed by ribonucleoside-diphosphate reductase alpha chain: HPPC_03395; ribonucleoside-diphosphate reductase beta chain: nrdF.
2. dADP => dATP. ATP + dADP <=> ADP + dATP (R01137, EC 2.7.4.6). Catalysed by nucleoside-diphosphate kinase: ndk.
3. New starting compound: GDP => dGDP. dGDP + Thioredoxin disulfide + H2O <=> GDP + Thioredoxin (R02019, EC 1.17.4.1). Catalysed by ribonucleoside-diphosphate reductase alpha chain: HPPC_03395; ribonucleoside-diphosphate reductase beta chain: nrdF.
4. dGDP => dGTP. ATP + dGDP <=> ADP + dGTP (R01857, EC 2.7.4.6). Catalysed by nucleoside-diphosphate kinase: ndk.
5. New starting compound: CDP => dCDP. dCDP + Thioredoxin disulfide + H2O <=> Thioredoxin + CDP (R02024, EC 1.17.4.1). Catalysed by ribonucleoside-diphosphate reductase alpha chain: HPPC_03395; ribonucleoside-diphosphate reductase beta chain: nrdF.
6. dCDP <=> dCTP. ATP + dCDP <=> ADP + dCTP (R02326, EC 2.7.4.6). Catalysed by nucleoside-diphosphate kinase: ndk.
7. New starting compound: UDP => dUDP. Reaction R02018 (HPPC_03395, nrdF), as in step 1 of reaction sequence 1.
8. dUDP <=> dUTP. Reaction R02331 (ndk), as in step 2 of reaction sequence 1.

## Reaction sequence 4
1. L-Glutamine => Carbamoyl phosphate. 2 ATP + L-Glutamine + HCO3- + H2O <=> 2 ADP + Orthophosphate + L-Glutamate + Carbamoyl phosphate (R00575, EC 6.3.5.5). Catalysed by carbamoyl-phosphate synthase large subunit: carB (HPPC_04630); carbamoyl-phosphate synthase small subunit: HPPC_06050.
2. Carbamoyl phosphate => N-Carbamoyl-L-aspartate. Carbamoyl phosphate + L-Aspartate <=> Orthophosphate + N-Carbamoyl-L-aspartate (R01397, EC 2.1.3.2). Catalysed by aspartate carbamoyltransferase catalytic subunit: pyrB (HPPC_01840).
3. N-Carbamoyl-L-aspartate <=> (S)-Dihydroorotate. (S)-Dihydroorotate + H2O <=> N-Carbamoyl-L-aspartate (R01993, EC 3.5.2.3). Catalysed by dihydroorotase: HPPC_01350, HPPC_02880.
4. (S)-Dihydroorotate <=> Orotate. (S)-Dihydroorotate + Quinone <=> Orotate + Hydroquinone (R01868, EC 1.3.5.2). Catalysed by dihydroorotate dehydrogenase: HPPC_02200.
5. Orotate + 5-Phospho-alpha-D-ribose 1-diphosphate <=> Orotidine 5'-phosphate. Orotidine 5'-phosphate + Diphosphate <=> Orotate + 5-Phospho-alpha-D-ribose 1-diphosphate (R01870, EC 2.4.2.10). Catalysed by orotate phosphoribosyltransferase: pyrE (HPPC_06180).
6. Orotidine 5'-phosphate => UMP. Orotidine 5'-phosphate <=> UMP + CO2 (R00965, EC 4.1.1.23). Catalysed by orotidine-5'-phosphate decarboxylase: HPPC_00025.

## Further reactions
- 3-Oxopropanoate => 3-Hydroxypropanoate. 3-Hydroxypropanoate + NADP+ <=> 3-Oxopropanoate + NADPH + H+ (R09289, EC 1.1.1.-). Catalysed by 3-hydroxy acid dehydrogenase / malonic semialdehyde reductase: HPPC_05325.
- UMP => Uridine. UMP + H2O <=> Uridine + Orthophosphate (R00963, EC 3.1.3.5). Catalysed by 5'/3'-nucleotidase: surE (HPPC_04685).
- dUMP => dUDP. ATP + dUMP <=> ADP + dUDP (R02098, EC 2.7.4.9). Catalysed by dTMP kinase: tmk.
- dUMP => Deoxyuridine. dUMP + H2O <=> Deoxyuridine + Orthophosphate (R02102, EC 3.1.3.5). Catalysed by 5'/3'-nucleotidase: surE.
- dTMP => Thymidine. dTMP + H2O <=> Thymidine + Orthophosphate (R01569, EC 3.1.3.5). Catalysed by 5'/3'-nucleotidase: surE.
- dTTP => dTMP. dTTP + H2O <=> dTMP + Diphosphate (R11323, EC 3.6.1.-). Catalysed by nucleoside triphosphate pyrophosphatase: HPPC_06075.
- UTP => UMP. UTP + H2O <=> UMP + Diphosphate (R00662, EC 3.6.1.-). Catalysed by nucleoside triphosphate pyrophosphatase: HPPC_06075.
- CTP => CMP. CTP + H2O <=> CMP + Diphosphate (R00515, EC 3.6.1.-). Catalysed by nucleoside triphosphate pyrophosphatase: HPPC_06075.
- CMP => Cytidine. CMP + H2O <=> Cytidine + Orthophosphate (R00511, EC 3.1.3.5). Catalysed by 5'/3'-nucleotidase: surE.
- dCMP => Deoxycytidine. dCMP + H2O <=> Deoxycytidine + Orthophosphate (R01664, EC 3.1.3.5). Catalysed by 5'/3'-nucleotidase: surE.
- 2'-Deoxy-5-hydroxymethylcytidine-5'-diphosphate => 2'-Deoxy-5-hydroxymethylcytidine-5'-triphosphate. 2'-Deoxy-5-hydroxymethylcytidine-5'-diphosphate + ATP <=> 2'-Deoxy-5-hydroxymethylcytidine-5'-triphosphate + ADP (R00139, EC 2.7.4.6). Catalysed by nucleoside-diphosphate kinase: ndk.
- dCTP => dUTP. dCTP + H2O <=> dUTP + Ammonia (R02325, EC 3.5.4.13). Catalysed by dCTP deaminase: dcd (HPPC_05255).
- 2',3'-Cyclic UMP => 3'-UMP. 2',3'-Cyclic UMP + H2O <=> 3'-UMP (R03538, EC 3.1.4.16). Catalysed by 2',3'-cyclic-nucleotide 2'-phosphodiesterase / 3'-nucleotidase: HPPC_00530.
- 3'-UMP => Uridine. 3'-UMP + H2O <=> Uridine + Orthophosphate (R01877, EC 3.1.3.6). Catalysed by 2',3'-cyclic-nucleotide 2'-phosphodiesterase / 3'-nucleotidase: HPPC_00530; 5'/3'-nucleotidase: surE.
- 2',3'-Cyclic CMP => 3'-CMP. 2',3'-Cyclic CMP + H2O <=> 3'-CMP (R03929, EC 3.1.4.16). Catalysed by 2',3'-cyclic-nucleotide 2'-phosphodiesterase / 3'-nucleotidase: HPPC_00530.
- 3'-CMP => Cytidine. 3'-CMP + H2O <=> Cytidine + Orthophosphate (R02370, EC 3.1.3.6). Catalysed by 2',3'-cyclic-nucleotide 2'-phosphodiesterase / 3'-nucleotidase: HPPC_00530; 5'/3'-nucleotidase: surE.

This pathway is Pyrimidine metabolism - Helicobacter pylori PeCan4.
KEGG pathway hpc00240
Class: Metabolism > Nucleotide metabolism

## Modules complete in this genome
- Pyrimidine ribonucleotide biosynthesis, UMP => UDP/UTP,CDP/CTP (M00052)
- Deoxyribonucleotide biosynthesis, ADP/GDP/CDP/UDP => dATP/dGTP/dCTP/dUTP (M00053)
- Pyrimidine deoxyribonucleotide biosynthesis, UDP => dTTP (M00938)
